A KEGG organism pathway
Organism: Corallococcus macrosporus DSM 14697 (Prokaryotes > Bacteria > Myxococcota > Corallococcus)
Projected from a reference pathway through KEGG orthologs, so not all of it need apply to this organism.

## Reaction sequence 1
Step 1: D-Fructose 6-phosphate => D-Glucosamine 6-phosphate. L-Glutamine + D-Fructose 6-phosphate <=> L-Glutamate + D-Glucosamine 6-phosphate (R00768, EC 2.6.1.16). Catalysed by glutamine---fructose-6-phosphate transaminase (isomerizing): MYMAC_001379.
Step 2: D-Glucosamine 6-phosphate <=> alpha-D-Glucosamine 1-phosphate. alpha-D-Glucosamine 1-phosphate <=> D-Glucosamine 6-phosphate (R02060, EC 5.4.2.10). Catalysed by phosphoglucosamine mutase: MYMAC_004274.
Step 3: alpha-D-Glucosamine 1-phosphate => N-Acetyl-alpha-D-glucosamine 1-phosphate. Acetyl-CoA + alpha-D-Glucosamine 1-phosphate <=> CoA + N-Acetyl-alpha-D-glucosamine 1-phosphate (R05332, EC 2.3.1.157). Catalysed by bifunctional UDP-N-acetylglucosamine pyrophosphorylase / glucosamine-1-phosphate N-acetyltransferase: MYMAC_001378.
Step 4: N-Acetyl-alpha-D-glucosamine 1-phosphate => UDP-N-acetyl-alpha-D-glucosamine. UTP + N-Acetyl-alpha-D-glucosamine 1-phosphate <=> Diphosphate + UDP-N-acetyl-alpha-D-glucosamine (R00416, EC 2.7.7.23). Catalysed by bifunctional UDP-N-acetylglucosamine pyrophosphorylase / glucosamine-1-phosphate N-acetyltransferase: MYMAC_001378.
Step 5: UDP-N-acetyl-alpha-D-glucosamine => UDP-N-acetyl-3-(1-carboxyvinyl)-D-glucosamine. Phosphoenolpyruvate + UDP-N-acetyl-alpha-D-glucosamine <=> UDP-N-acetyl-3-(1-carboxyvinyl)-D-glucosamine + Orthophosphate (R00660, EC 2.5.1.7). Catalysed by UDP-N-acetylglucosamine 1-carboxyvinyltransferase: MYMAC_004801.
Step 6: UDP-N-acetyl-3-(1-carboxyvinyl)-D-glucosamine => UDP-N-acetylmuramate. UDP-N-acetylmuramate + NAD+ <=> UDP-N-acetyl-3-(1-carboxyvinyl)-D-glucosamine + NADH + H+ (R03191, EC 1.3.1.98). Catalysed by UDP-N-acetylmuramate dehydrogenase: MYMAC_005397. Alternatively: UDP-N-acetylmuramate + NADP+ <=> UDP-N-acetyl-3-(1-carboxyvinyl)-D-glucosamine + NADPH + H+ (R03192, EC 1.3.1.98). Catalysed by UDP-N-acetylmuramate dehydrogenase: MYMAC_005397.

## Reaction sequence 2
Step 1: alpha-D-Glucose => alpha-D-Glucose 6-phosphate. ATP + alpha-D-Glucose <=> ADP + alpha-D-Glucose 6-phosphate (R01786, EC 2.7.1.2). Catalysed by glucokinase: MYMAC_001062, MYMAC_006204.
Step 2: alpha-D-Glucose 6-phosphate <=> D-Glucose 1-phosphate. D-Glucose 1-phosphate <=> alpha-D-Glucose 6-phosphate (R00959, EC 5.4.2.2). Catalysed by phosphoglucomutase: MYMAC_004781; phosphomannomutase / phosphoglucomutase: MYMAC_006206.
Step 3: D-Glucose 1-phosphate <=> UDP-glucose. UTP + D-Glucose 1-phosphate <=> Diphosphate + UDP-glucose (R00289, EC 2.7.7.9). Catalysed by UTP--glucose-1-phosphate uridylyltransferase: MYMAC_001427.

## Reaction sequence 3
Step 1: D-Fructose 6-phosphate <=> D-Mannose 6-phosphate. D-Mannose 6-phosphate <=> D-Fructose 6-phosphate (R00772, EC 5.3.1.8). Catalysed by mannose-6-phosphate isomerase: MYMAC_003445.
Step 2: D-Mannose 6-phosphate <=> D-Mannose 1-phosphate (R01818, EC 5.4.2.8). Catalysed by phosphomannomutase: MYMAC_005510; phosphomannomutase / phosphoglucomutase: MYMAC_006206.
Step 3: D-Mannose 1-phosphate <=> GDP-mannose. GTP + D-Mannose 1-phosphate <=> Diphosphate + GDP-mannose (R00885, EC 2.7.7.13). Catalysed by mannose-1-phosphate guanylyltransferase: MYMAC_002097; mannose-1-phosphate guanylyltransferase: MYMAC_006208.
Step 4: GDP-mannose => GDP-4-dehydro-6-deoxy-D-mannose. GDP-mannose <=> GDP-4-dehydro-6-deoxy-D-mannose + H2O (R00888, EC 4.2.1.47). Catalysed by GDPmannose 4,6-dehydratase: MYMAC_005187.
Step 5: GDP-4-dehydro-6-deoxy-D-mannose => GDP-4-amino-4,6-dideoxy-alpha-D-mannose. GDP-4-amino-4,6-dideoxy-alpha-D-mannose + 2-Oxoglutarate <=> GDP-4-dehydro-6-deoxy-D-mannose + L-Glutamate (R10460, EC 2.6.1.102). Catalysed by perosamine synthetase: MYMAC_003188.

## Reaction sequence 4
Step 1: UDP-glucose => UDP-glucuronate. UDP-glucose + H2O + 2 NAD+ <=> UDP-glucuronate + 2 NADH + 2 H+ (R00286, EC 1.1.1.22). Catalysed by UDPglucose 6-dehydrogenase: MYMAC_001081, MYMAC_001767.
Step 2: UDP-glucuronate <=> UDP-D-galacturonate (R01385, EC 5.1.3.6). Catalysed by UDP-glucuronate 4-epimerase: MYMAC_003905.

## Further reactions
N-Acetylmuramate => N-Acetylmuramic acid alpha-1-phosphate. N-Acetylmuramate + ATP <=> N-Acetylmuramic acid alpha-1-phosphate + ADP (R11024, EC 2.7.1.221). Catalysed by N-acetylmuramate 1-kinase: MYMAC_002096.
UDP-glucose <=> UDP-alpha-D-galactose (R00291, EC 5.1.3.2). Catalysed by UDP-glucose 4-epimerase: MYMAC_003937, MYMAC_002002, MYMAC_003449, MYMAC_001717.
D-Glucosamine 6-phosphate => D-Fructose 6-phosphate. D-Glucosamine 6-phosphate + H2O <=> D-Fructose 6-phosphate + Ammonia (R00765, EC 3.5.99.6). Catalysed by glucosamine-6-phosphate deaminase: MYMAC_006105.
UDP-N-acetyl-alpha-D-glucosamine <=> UDP-N-acetyl-D-mannosamine (R00420, EC 5.1.3.14). Catalysed by UDP-N-acetylglucosamine 2-epimerase (non-hydrolysing): MYMAC_001133.
Chitin => N-Acetyl-D-glucosamine. Chitin + H2O <=> N-Acetyl-D-glucosamine + Chitin (R01206, EC 3.2.1.14). Catalysed by chitinase: MYMAC_004433, MYMAC_001256, MYMAC_002883, MYMAC_001294, MYMAC_001750, MYMAC_002260.
N-Acetyl-D-glucosamine => N-Acetyl-alpha-D-glucosamine 1-phosphate. N-Acetyl-D-glucosamine + ATP <=> N-Acetyl-alpha-D-glucosamine 1-phosphate + ADP (R08968, EC 2.7.1.162, 2.7.1.-). Catalysed by N-acetylmuramate 1-kinase: MYMAC_002096.
Chitin => Chitobiose. Chitin + H2O <=> Chitobiose + Chitin (R02334, EC 3.2.1.14). Catalysed by chitinase: MYMAC_004433, MYMAC_001256, MYMAC_002883, MYMAC_001294, MYMAC_001750, MYMAC_002260.
Chitobiose => N-Acetyl-D-glucosamine. Chitobiose + H2O <=> 2 N-Acetyl-D-glucosamine (R00022, EC 3.2.1.52). Catalysed by beta-N-acetylhexosaminidase: MYMAC_006314.
alpha-D-Glucose 6-phosphate <=> beta-D-Fructose 6-phosphate (R02740, EC 5.3.1.9). Catalysed by glucose-6-phosphate isomerase: MYMAC_006599.
alpha-D-Glucose 6-phosphate <=> D-Fructose 6-phosphate (R13199, EC 5.3.1.9). Catalysed by glucose-6-phosphate isomerase: MYMAC_006599.
D-Glucose 1-phosphate <=> ADP-glucose. ATP + D-Glucose 1-phosphate <=> Diphosphate + ADP-glucose (R00948, EC 2.7.7.27). Catalysed by glucose-1-phosphate adenylyltransferase: MYMAC_001640.
D-Mannose => D-Mannose 6-phosphate. Protein N(pi)-phospho-L-histidine + D-Mannose <=> Protein histidine + D-Mannose 6-phosphate (R02630, EC 2.7.1.191). Catalysed by mannose PTS system EIIA component: MYMAC_006239; mannose PTS system EIIC component: MYMAC_006237.
D-Fructose => D-Fructose 6-phosphate. ATP + D-Fructose <=> ADP + D-Fructose 6-phosphate (R00760, EC 2.7.1.4). Catalysed by fructokinase: MYMAC_003035.

## Other genes on the map
MYMAC_002652: UDP-N-acetyl-D-glucosamine dehydrogenase [K13015; EC 1.1.1.136]
MYMAC_005188: GDP-4-dehydro-6-deoxy-D-mannose reductase [K15856; EC 1.1.1.281]
MYMAC_001762: CDP-paratose 2-epimerase [K12454; EC 5.1.3.10]

The pathway described above: Amino sugar and nucleotide sugar metabolism - Corallococcus macrosporus DSM 14697
KEGG pathway mmas00520
Class: Metabolism > Glycan biosynthesis and metabolism

## Modules complete in this genome
UDP-Glc biosynthesis, Glc => UDP-Glc (M00549)
UDP-GlcNAc biosynthesis, prokaryotes, Fru-6P => UDP-GlcNAc (M00909)
UDP-MurNAc biosynthesis, Fru-6P => UDP-MurNAc (M00995)
UDP-GlcA/GalA biosynthesis, UDP-Glc => UDP-GlcA => UDP-GalA (M00999)
GDP-D-Rha4N biosynthesis, Fru-6P => GDP-D-Rha4N (M01006)
GDP-Man biosynthesis, Fru-6P => GDP-Man (M01000)
